Path2Models BMID000000141073: Galactose metabolism
Organism: Mycobacterium gilvum (strain PYR-GCK)
12 reactions and 13 genes.
The model assigns no subsystems; reactions are grouped by the KEGG pathway of their KEGG reaction, so a group may be only a fragment of its pathway. Arrows are two-way because the pipeline did not curate directions.

1. alpha-D-Glucose 1-phosphate 1,6-phosphomutase (MNXR34277_i), EC 5.4.2.10, 5.4.2.2, 5.4.2.5, 5.4.2.6, 5.4.2.8
   alpha-D-glucose 6-phosphate(2-) ⇌ alpha-D-glucose 1-phosphate(2-)  (intracellular)
   Genes: Mflv_4406 or MetaCyc_GHK8_4882_MONOMER or MetaCyc_GHK8_4455_MONOMER

2. UTP:alpha-D-glucose-1-phosphate uridylyltransferase (MNXR37123_i), EC 2.7.7.9
   H(+) + diphosphate(3-) + UDP-D-glucose(2-) ⇌ H(+) + UTP (3-) + alpha-D-glucose 1-phosphate(2-)  (intracellular)
   Genes: Mflv_1897

3. UDP-glucose:alpha-D-galactose-1-phosphate uridylyltransferase (MNXR56013_i), EC 2.7.7.12
   alpha-D-galactose 1-phosphate(2-) + UDP-D-glucose(2-) ⇌ alpha-D-glucose 1-phosphate(2-) + UDP-alpha-D-galactose  (intracellular)

4. UDP-glucose 4-epimerase (MNXR55998_i), EC 5.1.3.2
   UDP-D-glucose(2-) ⇌ UDP-alpha-D-galactose  (intracellular)
   Genes: Mflv_0072 or Mflv_1401 or MetaCyc_GHK8_1413_MONOMER

5. UDP-D-galactopyranose furanomutase (MNXR55999_i), EC 5.4.99.9
   UDP-alpha-D-galactose ⇌ UDP-alpha-D-galactofuranose  (intracellular)
   Genes: MetaCyc_GHK8_1163_MONOMER

6. UTP:D-Tagatose 6-phosphate 1-phosphotransferase (MNXR59464_i), EC 2.7.1.11
   2 H(+) + D-tagatose 1,6-bisphosphate + UDP ⇌ UTP (3-) + D-tagatofuranose 6-phosphate(2-)  (intracellular)
   Genes: Mflv_4245 or Mflv_4987

7. ATP:D-tagatose-6-phosphate 1-phosphotransferase (MNXR4173_i), EC 2.7.1.11, 2.7.1.144, 2.7.1.145, 2.7.1.56
   H(+) + D-tagatose 1,6-bisphosphate + ADP ⇌ ATP + D-tagatofuranose 6-phosphate(2-)  (intracellular)
   Genes: Mflv_4245 or Mflv_4987

8. CTP:D-Tagatose 6-phosphate 1-phosphotransferase (MNXR59463_i), EC 2.7.1.11
   2 H(+) + D-tagatose 1,6-bisphosphate + CDP ⇌ CTP(3-) + D-tagatofuranose 6-phosphate(2-)  (intracellular)
   Genes: Mflv_4245 or Mflv_4987

9. ITP:D-Tagatose 6-phosphate 1-phosphotransferase (MNXR59465_i), EC 2.7.1.11
   2 H(+) + D-tagatose 1,6-bisphosphate + IDP ⇌ ITP(3-) + D-tagatofuranose 6-phosphate(2-)  (intracellular)
   Genes: Mflv_4245 or Mflv_4987

10. ATP:alpha-D-glucose 6-phosphotransferase (MNXR14890_i), EC 2.7.1.1, 2.7.1.2
   H(+) + alpha-D-glucose 6-phosphate(2-) + ADP ⇌ ATP + alpha-D-glucose  (intracellular)
   Genes: Mflv_5102 or Mflv_3938

11. alpha-D-Glucose 6-phosphate phosphohydrolase (MNXR14892_i), EC 3.1.3.9
   H2O + alpha-D-glucose 6-phosphate(2-) ⇌ phosphate + alpha-D-glucose  (intracellular)
   Genes: Mflv_3938 or Mflv_5102

12. sucrose glucohydrolase (MNXR55928_i), EC 3.2.1.10, 3.2.1.20, 3.2.1.26, 3.2.1.48
   sucrose + H2O ⇌ beta-D-fructofuranose + D-glucopyranose  (intracellular)
   Genes: Mflv_3849

Genes: Mflv_4406, MetaCyc_GHK8_4882_MONOMER, MetaCyc_GHK8_4455_MONOMER, Mflv_5102, Mflv_3938, Mflv_1897, Mflv_4245, Mflv_4987, Mflv_3849, Mflv_0072, Mflv_1401, MetaCyc_GHK8_1413_MONOMER, MetaCyc_GHK8_1163_MONOMER